Pathway: Metabolic pathways - Salmonella enterica subsp. enterica serovar Tennessee (part 6 of 10)
KEGG pathway senc01100
Organism: Salmonella enterica subsp. enterica serovar Tennessee (Prokaryotes > Bacteria > Enterobacteria > Salmonella)
Projected from a reference pathway through KEGG orthologs, so not all of it need apply to this organism.

[Reductive citrate cycle (Arnon-Buchanan cycle) (module M00173, partly present)]
(6) Fumarate <=> Succinate. Reaction R02164 (sdhA, sdhB, sdhC, sdhD, SEET0819_05590, SEET0819_05585, SEET0819_05580, SEET0819_05575), as in step 8 of module M00009.
(7) Succinate <=> Succinyl-CoA. Reaction R00405 (SEET0819_10605, sucC), as in step 7 of module M00009.
(8) Succinyl-CoA <=> 2-Oxoglutarate. Reaction R01197. No gene is listed for this step.
(9) 2-Oxoglutarate <=> Isocitrate. Reaction R00267 (SEET0819_12835), as in step 3 of module M00009.
(10) Isocitrate <=> cis-Aconitate. Reaction R01900 (SEET0819_07680, SEET0819_15295), as in step 2 of module M00009.
(11) cis-Aconitate <=> Citrate. Reaction R01325 (SEET0819_07680, SEET0819_15295), as in step 2 of module M00009.
(12) Citrate <=> (3S)-Citryl-CoA. Reaction R01322. No gene is listed for this step.
(13) (3S)-Citryl-CoA <=> Oxaloacetate + Acetyl-CoA. Reaction R00354. No gene is listed for this step.

[Cobalamin biosynthesis, aerobic, uroporphyrinogen III => precorrin 2 => cobyrinate a,c-diamide (module M00925, partly present)]
(1) Uroporphyrinogen III <=> Precorrin 2. Reaction R03194 (cysG, SEET0819_03535), as in step 6 of module M00846.
(2) Precorrin 2 <=> Precorrin 3A. S-Adenosyl-L-methionine + Precorrin 2 <=> S-Adenosyl-L-homocysteine + Precorrin 3A + H+ (R03948, EC 2.1.1.130). Catalysed by precorrin-2/cobalt-factor-2 C20-methyltransferase: SEET0819_17265.
(3) Precorrin 3A <=> Precorrin 3B. Reaction R05217. No gene is listed for this step.
(4) Precorrin 3B <=> Precorrin 4. S-Adenosyl-L-methionine + Precorrin 3B <=> S-Adenosyl-L-homocysteine + Precorrin 4 (R05180, EC 2.1.1.131). Catalysed by precorrin-3B C17-methyltransferase / cobalt-factor III methyltransferase: cbiH.
(5) Precorrin 4 <=> Precorrin 5. S-Adenosyl-L-methionine + Precorrin 4 <=> S-Adenosyl-L-homocysteine + Precorrin 5 (R05181, EC 2.1.1.133). Catalysed by precorrin-4/cobalt-precorrin-4 C11-methyltransferase: cbiF.
(6) Precorrin 5 <=> Precorrin 6X. Reaction R05219. No gene is listed for this step.
(7) Precorrin 6X <=> Precorrin 6Y. Precorrin 6Y + NADP+ <=> Precorrin 6X + NADPH + H+ (R05150, EC 1.3.1.54). Catalysed by precorrin-6A/cobalt-precorrin-6A reductase: SEET0819_17275.
(8) Precorrin 6Y <=> Precorrin 8X. Reaction R05149. No gene is listed for this step.
(9) Precorrin 8X <=> Hydrogenobyrinate (R05177, EC 5.4.99.61). Catalysed by precorrin-8X/cobalt-precorrin-8 methylmutase: cbiC.
(10) Hydrogenobyrinate <=> Hydrogenobyrinate a,c diamide. Hydrogenobyrinate + 2 L-Glutamine + 2 ATP + 2 H2O <=> Hydrogenobyrinate a,c diamide + 2 Orthophosphate + 2 L-Glutamate + 2 ADP (R05224, EC 6.3.5.9). Catalysed by cobyrinic acid a,c-diamide synthase: SEET0819_17320.
(11) Hydrogenobyrinate a,c diamide <=> Cob(II)yrinate a,c diamide. Reaction R05227. No gene is listed for this step.

[Formaldehyde assimilation, serine pathway (module M00346, partly present)]
(1) Glycine <=> L-Serine. 5,10-Methylenetetrahydrofolate + Glycine + H2O <=> Tetrahydrofolate + L-Serine (R00945, EC 2.1.2.1). Catalysed by glycine hydroxymethyltransferase: SEET0819_20230.
(2) L-Serine <=> Hydroxypyruvate. Reaction R00588. No gene is listed for this step.
(3) Hydroxypyruvate <=> D-Glycerate. D-Glycerate + NAD+ <=> Hydroxypyruvate + NADH + H+ (R01388, EC 1.1.1.81). Catalysed by glyoxylate/hydroxypyruvate/2-ketogluconate reductase: SEET0819_01960; glyoxylate/hydroxypyruvate reductase: ghrA (SEET0819_12325).
(4) D-Glycerate <=> 2-Phospho-D-glycerate. D-Glycerate + ATP <=> 2-Phospho-D-glycerate + ADP (R08572, EC 2.7.1.165). Catalysed by glycerate 2-kinase: SEET0819_09580, SEET0819_19910, SEET0819_21660, SEET0819_23240; glycerate 2-kinase: SEET0819_02005.
(5) 2-Phospho-D-glycerate <=> Phosphoenolpyruvate. Reaction R00658 (eno), as in step 9 of module M00001.
(6) Phosphoenolpyruvate <=> Oxaloacetate. Reaction R00345 (SEET0819_04410), as in step 3 of module M00173.
(7) Oxaloacetate <=> (S)-Malate. Reaction R00342 (SEET0819_00400), as in step 10 of module M00009.
(8) (S)-Malate <=> L-Malyl-CoA. Reaction R01256. No gene is listed for this step.
(9) L-Malyl-CoA <=> Glyoxylate. Reaction R00473. No gene is listed for this step.
(10) Glyoxylate <=> Glycine. Reaction R00588. No gene is listed for this step.

[Galacturonate degradation, bacteria, galacturonate => pyruvate + glyceraldehyde-3P (module M00631, partly present)]
(1) D-Galacturonate <=> D-Tagaturonate (R01983, EC 5.3.1.12). Catalysed by glucuronate isomerase: SEET0819_22690.
(2) D-Tagaturonate <=> D-Altronate. Reaction R02555. No gene is listed for this step.
(3) D-Altronate <=> 2-Dehydro-3-deoxy-D-gluconate. D-Altronate <=> 2-Dehydro-3-deoxy-D-gluconate + H2O (R01540, EC 4.2.1.7). Catalysed by altronate dehydratase small subunit: SEET0819_10215; altronate dehydratase large subunit: SEET0819_10220.
(4) 2-Dehydro-3-deoxy-D-gluconate <=> 2-Dehydro-3-deoxy-6-phospho-D-gluconate. Reaction R01541 (SEET0819_01780), as in step 4 of module M00061.
(5) 2-Dehydro-3-deoxy-6-phospho-D-gluconate <=> Pyruvate + D-Glyceraldehyde 3-phosphate. Reaction R05605 (SEET0819_16130, SEET0819_02655), as in step 5 of module M00061.

[Adenine ribonucleotide degradation, AMP => Urate (module M00958, partly present)]
(1) AMP <=> IMP. Reaction R00181. No gene is listed for this step.
(2) IMP <=> Inosine. IMP + H2O <=> Inosine + Orthophosphate (R01126, EC 3.1.3.5, 3.1.3.-). Catalysed by 5'-nucleotidase: SEET0819_10375; 5'/3'-nucleotidase: surE (SEET0819_21470); 5'-nucleotidase / UDP-sugar diphosphatase: ushA (SEET0819_09425); GMP/IMP 5'-nucleotidase: SEET0819_01075.
(3) From the substrate of step 1: AMP <=> Adenosine. AMP + H2O <=> Adenosine + Orthophosphate (R00183, EC 3.1.3.5). Catalysed by 5'-nucleotidase: SEET0819_10375; 5'/3'-nucleotidase: surE; 5'-nucleotidase / UDP-sugar diphosphatase: ushA.
(4) Adenosine <=> Inosine. Adenosine + H2O <=> Inosine + Ammonia (R01560, EC 3.5.4.4). Catalysed by adenosine deaminase: SEET0819_13975; purine-nucleoside/S-methyl-5'-thioadenosine phosphorylase / adenosine deaminase: SEET0819_20495.
(5) Inosine <=> Hypoxanthine. Inosine + Orthophosphate <=> Hypoxanthine + alpha-D-Ribose 1-phosphate (R01863, EC 2.4.2.1). Catalysed by purine-nucleoside phosphorylase: SEET0819_19560; purine-nucleoside phosphorylase: deoD (SEET0819_06760); purine-nucleoside/S-methyl-5'-thioadenosine phosphorylase / adenosine deaminase: SEET0819_20495; purine/pyrimidine-nucleoside phosphorylase: SEET0819_08915.
(6) Hypoxanthine <=> Xanthine. Reaction R01768 or R01769. No gene is listed for this step.
(7) Xanthine <=> Urate. Reaction R02103 or R02107. No gene is listed for this step.

[GABA (gamma-Aminobutyrate) shunt (module M00027, partly present)]
(1) L-Glutamate <=> 4-Aminobutanoate. Reaction R00261. No gene is listed for this step.
(2) 4-Aminobutanoate <=> Succinate semialdehyde. 4-Aminobutanoate + 2-Oxoglutarate <=> Succinate semialdehyde + L-Glutamate (R01648, EC 2.6.1.19). Catalysed by 4-aminobutyrate aminotransferase / (S)-3-amino-2-methylpropionate transaminase / 5-aminovalerate transaminase: SEET0819_20770.
(3) Succinate semialdehyde <=> Succinate. Succinate semialdehyde + NAD+ + H2O <=> Succinate + NADH + H+ (R00713, EC 1.2.1.16, 1.2.1.24). Catalysed by succinate-semialdehyde dehydrogenase / glutarate-semialdehyde dehydrogenase: SEET0819_06515, gabD; succinate-semialdehyde dehydrogenase: SEET0819_14290. Alternatively: Succinate semialdehyde + NADP+ + H2O <=> Succinate + NADPH + H+ (R00714, EC 1.2.1.16, 1.2.1.79). Catalysed by succinate-semialdehyde dehydrogenase / glutarate-semialdehyde dehydrogenase: SEET0819_06515, gabD; succinate-semialdehyde dehydrogenase: SEET0819_14290.

[C1-unit interconversion, prokaryotes (module M00140, partly present)]
(1) Tetrahydrofolate <=> 5,10-Methylenetetrahydrofolate. Reaction R00945 (SEET0819_20230), as in step 1 of module M00346.
(2) 5,10-Methylenetetrahydrofolate <=> 5,10-Methenyltetrahydrofolate. 5,10-Methylenetetrahydrofolate + NADP+ <=> 5,10-Methenyltetrahydrofolate + NADPH (R01220, EC 1.5.1.5). Catalysed by methylenetetrahydrofolate dehydrogenase (NADP+) / methenyltetrahydrofolate cyclohydrolase: SEET0819_09665.
(3) 5,10-Methenyltetrahydrofolate <=> 10-Formyltetrahydrofolate. 5,10-Methenyltetrahydrofolate + H2O <=> 10-Formyltetrahydrofolate + H+ (R01655, EC 3.5.4.9). Catalysed by methylenetetrahydrofolate dehydrogenase (NADP+) / methenyltetrahydrofolate cyclohydrolase: SEET0819_09665.
(4) 10-Formyltetrahydrofolate <=> Tetrahydrofolate. Reaction R00943. No gene is listed for this step.

[Isoleucine biosynthesis, pyruvate => 2-oxobutanoate (module M00535, partly present)]
(1) Pyruvate <=> (R)-2-Methylmalate. Reaction R07399. No gene is listed for this step.
(2) (R)-2-Methylmalate <=> 2-Methylmaleate. (R)-2-Methylmalate <=> 2-Methylmaleate + H2O (R03896, EC 4.2.1.35). Catalysed by 3-isopropylmalate/(R)-2-methylmalate dehydratase large subunit: SEET0819_07440; 3-isopropylmalate/(R)-2-methylmalate dehydratase small subunit: leuD.
(3) 2-Methylmaleate <=> D-erythro-3-Methylmalate. 2-Methylmaleate + H2O <=> D-erythro-3-Methylmalate (R03898, EC 4.2.1.35). Catalysed by 3-isopropylmalate/(R)-2-methylmalate dehydratase large subunit: SEET0819_07440; 3-isopropylmalate/(R)-2-methylmalate dehydratase small subunit: leuD.
(4) D-erythro-3-Methylmalate <=> 2-Oxobutanoate. 2-Oxobutanoate + CO2 + NADH + H+ <=> D-erythro-3-Methylmalate + NAD+ (R00994, EC 1.1.1.85). Catalysed by 3-isopropylmalate dehydrogenase: SEET0819_07445.

[Cysteine biosynthesis, methionine => cysteine (module M00609, partly present)]
(1) L-Methionine <=> S-Adenosyl-L-methionine. Orthophosphate + Diphosphate + S-Adenosyl-L-methionine <=> ATP + L-Methionine + H2O (R00177, EC 2.5.1.6). Catalysed by S-adenosylmethionine synthetase: SEET0819_22430.
(2) S-Adenosyl-L-methionine <=> S-Adenosyl-L-homocysteine. Reaction R10404. No gene is listed for this step.
(3) S-Adenosyl-L-homocysteine <=> S-Ribosyl-L-homocysteine. S-Adenosyl-L-homocysteine + H2O <=> S-Ribosyl-L-homocysteine + Adenine (R00194, EC 3.2.2.9). Catalysed by adenosylhomocysteine nucleosidase: SEET0819_07965.
(4) S-Ribosyl-L-homocysteine <=> L-Homocysteine. S-Ribosyl-L-homocysteine <=> (S)-4,5-Dihydroxypentane-2,3-dione + L-Homocysteine (R01291, EC 4.4.1.21). Catalysed by S-ribosylhomocysteine lyase: SEET0819_20900.
(5) L-Homocysteine <=> L-Cystathionine. Reaction R10305. No gene is listed for this step.
(6) L-Cystathionine <=> L-Cysteine. Reaction R01001. No gene is listed for this step.

[Guanine ribonucleotide degradation, GMP => Urate (module M00959, partly present)]
(1) GMP <=> Guanosine. GMP + H2O <=> Guanosine + Orthophosphate (R01227, EC 3.1.3.5, 3.1.3.-). Catalysed by 5'-nucleotidase: SEET0819_10375; 5'/3'-nucleotidase: surE; 5'-nucleotidase / UDP-sugar diphosphatase: ushA; GMP/IMP 5'-nucleotidase: SEET0819_01075.
(2) Guanosine <=> Guanine. Guanosine + Orthophosphate <=> Guanine + alpha-D-Ribose 1-phosphate (R02147, EC 2.4.2.1). Catalysed by purine-nucleoside phosphorylase: SEET0819_19560; purine-nucleoside phosphorylase: deoD; purine-nucleoside/S-methyl-5'-thioadenosine phosphorylase / adenosine deaminase: SEET0819_20495; purine/pyrimidine-nucleoside phosphorylase: SEET0819_08915.
(3) Guanine <=> Xanthine. Reaction R01676. No gene is listed for this step.
(4) Xanthine <=> Urate. Reaction R02103 or R02107. No gene is listed for this step.

[GDP-DDmanHep biosynthesis, sedoheptulose-7P => GDP-DDmanHep (module M01028, partly present)]
(1) Sedoheptulose 7-phosphate <=> D-glycero-alpha-D-manno-Heptose 7-phosphate (R09769, EC 5.3.1.28). Catalysed by D-sedoheptulose 7-phosphate isomerase: gmhA.
(2) D-glycero-alpha-D-manno-Heptose 7-phosphate <=> D-glycero-alpha-D-manno-Heptose 1,7-bisphosphate. Reaction R09770. No gene is listed for this step.
(3) D-glycero-alpha-D-manno-Heptose 1,7-bisphosphate <=> D-glycero-alpha-D-manno-Heptose 1-phosphate. D-glycero-alpha-D-manno-Heptose 1,7-bisphosphate + H2O <=> D-glycero-alpha-D-manno-Heptose 1-phosphate + Orthophosphate (R09771, EC 3.1.3.83). Catalysed by D-glycero-D-manno-heptose 1,7-bisphosphate phosphatase: SEET0819_08170.
(4) D-glycero-alpha-D-manno-Heptose 1-phosphate <=> GDP-D-glycero-alpha-D-manno-heptose. Reaction R09772. No gene is listed for this step.

[Further reactions]
3-Oxopropanoate <=> 3-Hydroxypropanoate. 3-Hydroxypropanoate + NADP+ <=> 3-Oxopropanoate + NADPH + H+ (R09289, EC 1.1.1.-). Catalysed by 3-hydroxy acid dehydrogenase / malonic semialdehyde reductase: SEET0819_14220.
3-Hydroxypropionyl-CoA <=> Propenoyl-CoA. 3-Hydroxypropionyl-CoA <=> Propenoyl-CoA + H2O (R03045, EC 4.2.1.17). Catalysed by 3-hydroxyacyl-CoA dehydrogenase / enoyl-CoA hydratase / 3-hydroxybutyryl-CoA epimerase: fadJ; 3-hydroxyacyl-CoA dehydrogenase / enoyl-CoA hydratase / 3-hydroxybutyryl-CoA epimerase / enoyl-CoA isomerase: fadB.
Propenoyl-CoA <=> Propanoyl-CoA. Propanoyl-CoA + NADP+ <=> Propenoyl-CoA + NADPH + H+ (R00919, EC 1.3.1.-). Catalysed by acrylyl-CoA reductase (NADPH): SEET0819_00485.
Acetaldehyde <=> Acetyl-CoA. Acetaldehyde + CoA + NAD+ <=> Acetyl-CoA + NADH + H+ (R00228, EC 1.2.1.10). Catalysed by aldehyde dehydrogenase: SEET0819_19770; acetaldehyde dehydrogenase / alcohol dehydrogenase: SEET0819_11060, SEET0819_15485.
Propanal <=> Propanoyl-CoA. Propanal + NAD+ + CoA <=> Propanoyl-CoA + NADH + H+ (R09097, EC 1.2.1.87). Catalysed by propionaldehyde dehydrogenase: SEET0819_17400.
3-Oxo-OPC8-CoA <=> OPC6-CoA. OPC6-CoA + Acetyl-CoA <=> CoA + 3-Oxo-OPC8-CoA (R07891, EC 2.3.1.16). Catalysed by acetyl-CoA acyltransferase: fadA, fadI.
3-Oxo-OPC6-CoA <=> OPC4-CoA. OPC4-CoA + Acetyl-CoA <=> CoA + 3-Oxo-OPC6-CoA (R07895, EC 2.3.1.16). Catalysed by acetyl-CoA acyltransferase: fadA, fadI.
3-Oxo-OPC4-CoA <=> (+)-7-Isojasmonic acid CoA. (+)-7-Isojasmonic acid CoA + Acetyl-CoA <=> CoA + 3-Oxo-OPC4-CoA (R07899, EC 2.3.1.16). Catalysed by acetyl-CoA acyltransferase: fadA, fadI.
2-Oxoglutarate <=> L-Glutamate. L-Glutamate + NADP+ + H2O <=> 2-Oxoglutarate + Ammonia + NADPH + H+ (R00248, EC 1.4.1.13, 1.4.1.3, 1.4.1.4). Catalysed by glutamate dehydrogenase (NAD(P)+): SEET0819_15725; glutamate dehydrogenase (NADP+): SEET0819_13145; glutamate synthase (NADPH) large chain: gltB (SEET0819_00260); glutamate synthase (NADPH) small chain: SEET0819_00265.
5'-Methylthioadenosine <=> 5-Methylthio-D-ribose. 5'-Methylthioadenosine + H2O <=> Adenine + 5-Methylthio-D-ribose (R01401, EC 3.2.2.9). Catalysed by adenosylhomocysteine nucleosidase: SEET0819_07965.
5'-Methylthioadenosine <=> S-Methyl-5-thio-D-ribose 1-phosphate. 5'-Methylthioadenosine + Orthophosphate <=> Adenine + S-Methyl-5-thio-D-ribose 1-phosphate (R01402, EC 2.4.2.28). Catalysed by purine-nucleoside/S-methyl-5'-thioadenosine phosphorylase / adenosine deaminase: SEET0819_20495.
4-Methylthio-2-oxobutanoic acid <=> L-Methionine. 4-Methylthio-2-oxobutanoic acid + L-Glutamate <=> L-Methionine + 2-Oxoglutarate (R07396, EC 2.6.1.57). Catalysed by aromatic-amino-acid transaminase: SEET0819_05055.
trans-Anhydromevalonate 5-phosphate <=> Isopentenyl phosphate. trans-Anhydromevalonate 5-phosphate <=> Isopentenyl phosphate + CO2 (R12895, EC 4.1.1.126). Catalysed by flavin prenyltransferase: SEET0819_18875, SEET0819_21440.
L-Lysine <=> D-Lysine (R00460, EC 5.1.1.10). Catalysed by amino-acid racemase: SEET0819_21945.
2-Oxoadipate <=> (R)-2-Hydroxyglutarate. 2-Oxoadipate + Oxygen <=> (R)-2-Hydroxyglutarate + CO2 (R13011, EC 1.13.11.93). Catalysed by 2-oxoadipate dioxygenase/decarboxylase: SEET0819_14815.
(R)-2-Hydroxyglutarate <=> 2-Oxoglutarate (R13036, EC 1.1.-.-). Catalysed by (R)-2-hydroxyglutarate dehydrogenase: SEET0819_13465.
2-Phosphoglycolate <=> Glycolate. 2-Phosphoglycolate + H2O <=> Glycolate + Orthophosphate (R01334, EC 3.1.3.18). Catalysed by phosphoglycolate phosphatase: SEET0819_01005.
Hydroxypyruvate <=> D-Glycerate. D-Glycerate + NADP+ <=> Hydroxypyruvate + NADPH + H+ (R01392, EC 1.1.1.79, 1.1.1.81). Catalysed by glyoxylate/hydroxypyruvate/2-ketogluconate reductase: SEET0819_01960; glyoxylate/hydroxypyruvate reductase: ghrA.
Uridine <=> alpha-D-Ribose 1-phosphate. Uridine + Orthophosphate <=> Uracil + alpha-D-Ribose 1-phosphate (R01876, EC 2.4.2.2, 2.4.2.3). Catalysed by uridine phosphorylase: SEET0819_03405, SEET0819_03680; purine/pyrimidine-nucleoside phosphorylase: SEET0819_08915.
D-Ribulose 1-phosphate <=> Glycerone phosphate. D-Ribulose 1-phosphate <=> Glycerone phosphate + Glycolaldehyde (R12696, EC 4.1.2.17). Catalysed by L-fuculose-phosphate aldolase: SEET0819_21735.
D-Xylulose <=> D-Xylulose 5-phosphate. ATP + D-Xylulose <=> ADP + D-Xylulose 5-phosphate (R01639, EC 2.7.1.17). Catalysed by xylulokinase: SEET0819_02055.
5-Carboxy-2-pentenoyl-CoA <=> (3S)-3-Hydroxyadipyl-CoA. 5-Carboxy-2-pentenoyl-CoA + H2O <=> (3S)-3-Hydroxyadipyl-CoA (R06942, EC 4.2.1.17). Catalysed by 3-hydroxyacyl-CoA dehydrogenase / enoyl-CoA hydratase / 3-hydroxybutyryl-CoA epimerase: fadJ; 3-hydroxyacyl-CoA dehydrogenase / enoyl-CoA hydratase / 3-hydroxybutyryl-CoA epimerase / enoyl-CoA isomerase: fadB.
(3S)-3-Hydroxyadipyl-CoA <=> 3-Oxoadipyl-CoA. (3S)-3-Hydroxyadipyl-CoA + NAD+ <=> 3-Oxoadipyl-CoA + NADH + H+ (R06941, EC 1.1.1.35). Catalysed by 3-hydroxyacyl-CoA dehydrogenase / enoyl-CoA hydratase / 3-hydroxybutyryl-CoA epimerase: fadJ; 3-hydroxyacyl-CoA dehydrogenase / enoyl-CoA hydratase / 3-hydroxybutyryl-CoA epimerase / enoyl-CoA isomerase: fadB.
3-Oxoadipyl-CoA <=> Succinyl-CoA. Succinyl-CoA + Acetyl-CoA <=> CoA + 3-Oxoadipyl-CoA (R00829, EC 2.3.1.16). Catalysed by acetyl-CoA acyltransferase: fadA, fadI.
Coproporphyrin III <=> Fe-coproporphyrin III. Fe-coproporphyrin III + 2 H+ <=> Coproporphyrin III + Fe2+ (R11329, EC 4.99.1.9). Catalysed by protoporphyrin/coproporphyrin ferrochelatase: SEET0819_09400.
L-Leucine <=> 4-Methyl-2-oxopentanoate. L-Leucine + 2-Oxoglutarate <=> 4-Methyl-2-oxopentanoate + L-Glutamate (R01090, EC 2.6.1.42). Catalysed by branched-chain amino acid aminotransferase: SEET0819_03360.
Oxaloacetate <=> L-Aspartate. L-Aspartate + 2-Oxoglutarate <=> Oxaloacetate + L-Glutamate (R00355, EC 2.6.1.1). Catalysed by aspartate aminotransferase: SEET0819_11905.
Pyruvate <=> L-Alanine. L-Alanine + 2-Oxoglutarate <=> Pyruvate + L-Glutamate (R00258, EC 2.6.1.2). Catalysed by alanine-synthesizing transaminase: SEET0819_18745.
N-Acetyl-L-citrulline <=> L-Citrulline. N-Acetyl-L-citrulline + H2O <=> Acetate + L-Citrulline (R09107, EC 3.5.1.16). Catalysed by acetylornithine deacetylase: SEET0819_04415.
Anthraniloyl-CoA <=> 2-Methylquinolin-4-ol. Anthraniloyl-CoA + 2 Malonyl-CoA <=> 2-Methylquinolin-4-ol + 3 CO2 + 3 CoA (R12049, EC 2.3.1.-). Catalysed by acyl carrier protein: SEET0819_12625, iacP (SEET0819_21225).
Indoleglycerol phosphate <=> Indole. Indoleglycerol phosphate <=> Indole + D-Glyceraldehyde 3-phosphate (R02340, EC 4.2.1.20). Catalysed by tryptophan synthase alpha chain: SEET0819_15375; tryptophan synthase beta chain: SEET0819_15370.
Acetate <=> Acetyl-CoA. ATP + Acetate + CoA <=> AMP + Diphosphate + Acetyl-CoA (R00235, EC 6.2.1.1). Catalysed by acetyl-CoA synthetase: SEET0819_05195.
CO2 <=> Formate. CO2 + Hydrogen <=> Formate (R12754, EC 1.17.98.5). Catalysed by formate dehydrogenase (hydrogenase) / hydrogen-dependent carbon dioxide reductase: SEET0819_05240, SEET0819_05245.
5,10-Methylenetetrahydrofolate <=> 5-Methyltetrahydrofolate. 5-Methyltetrahydrofolate + NAD+ <=> 5,10-Methylenetetrahydrofolate + NADH + H+ (R07168, EC 1.5.1.54). Catalysed by methylenetetrahydrofolate reductase (NADH): metF (SEET0819_04375).
Thiamin monophosphate <=> Thiamine. Thiamin monophosphate + H2O <=> Thiamine + Orthophosphate (R02135, EC 3.1.3.100). Catalysed by ribosome biogenesis GTPase / thiamine phosphate phosphatase: SEET0819_05620.
Uracil <=> 5,6-Dihydrouracil. 5,6-Dihydrouracil + NAD+ <=> Uracil + NADH + H+ (R00977, EC 1.3.1.1). Catalysed by dihydropyrimidine dehydrogenase (NAD+) subunit PreT: SEET0819_18105; dihydropyrimidine dehydrogenase (NAD+) subunit PreA: SEET0819_18110.
Thymine <=> (R)-5,6-Dihydrothymine. (R)-5,6-Dihydrothymine + NAD+ <=> Thymine + NADH + H+ (R11026, EC 1.3.1.1). Catalysed by dihydropyrimidine dehydrogenase (NAD+) subunit PreT: SEET0819_18105; dihydropyrimidine dehydrogenase (NAD+) subunit PreA: SEET0819_18110.
5-Hydroxyisourate <=> 5-Hydroxy-2-oxo-4-ureido-2,5-dihydro-1H-imidazole-5-carboxylate. 5-Hydroxyisourate + H2O <=> 5-Hydroxy-2-oxo-4-ureido-2,5-dihydro-1H-imidazole-5-carboxylate (R06601, EC 3.5.2.17). Catalysed by 5-hydroxyisourate hydrolase: SEET0819_12145.
(S)-Allantoin <=> Allantoate. (S)-Allantoin + H2O <=> Allantoate (R02425, EC 3.5.2.5). Catalysed by allantoinase: SEET0819_09570.
L-Threonine <=> 2-Oxobutanoate. L-Threonine <=> 2-Oxobutanoate + Ammonia (R00996, EC 4.3.1.19). Catalysed by threonine dehydratase: SEET0819_03370, SEET0819_23230.
7,8-Dihydroneopterin 3'-triphosphate <=> 6-Pyruvoyltetrahydropterin. 7,8-Dihydroneopterin 3'-triphosphate <=> 6-Pyruvoyltetrahydropterin + Triphosphate (R04286, EC 4.2.3.12). Catalysed by 6-pyruvoyltetrahydropterin/6-carboxytetrahydropterin synthase: SEET0819_06395, SEET0819_21580.
N-Acetyl-D-mannosamine <=> N-Acetyl-D-mannosamine 6-phosphate. ATP + N-Acetyl-D-mannosamine <=> ADP + N-Acetyl-D-mannosamine 6-phosphate (R02705, EC 2.7.1.60). Catalysed by N-acylmannosamine kinase: SEET0819_00290.
Ammonia <=> L-Glutamine. ATP + L-Glutamate + Ammonia <=> ADP + Orthophosphate + L-Glutamine (R00253, EC 6.3.1.2). Catalysed by glutamine synthetase: glnA (SEET0819_03865).
(2R)-3-Sulfolactate <=> 3-Sulfopyruvate. (2R)-3-Sulfolactate + NAD+ <=> 3-Sulfopyruvate + NADH + H+ (R07136, EC 1.1.1.37). Catalysed by malate dehydrogenase: SEET0819_00400.
4-Maleylacetoacetate <=> 4-Fumarylacetoacetate (R03181, EC 5.2.1.2). Catalysed by maleylacetoacetate isomerase: SEET0819_18055.
3-Oxopropanoate <=> Acetyl-CoA. 3-Oxopropanoate + CoA + NAD+ <=> Acetyl-CoA + CO2 + NADH + H+ (R00705, EC 1.2.1.18, 1.2.1.27). Catalysed by malonate-semialdehyde dehydrogenase (acetylating) / methylmalonate-semialdehyde dehydrogenase: SEET0819_05985.
3-Oxopropanoate <=> Acetyl-CoA. 3-Oxopropanoate + CoA + NADP+ <=> Acetyl-CoA + CO2 + NADPH + H+ (R00706, EC 1.2.1.18). Catalysed by malonate-semialdehyde dehydrogenase (acetylating) / methylmalonate-semialdehyde dehydrogenase: SEET0819_05985.
O-Phospho-L-homoserine <=> L-Threonine. O-Phospho-L-homoserine + H2O <=> L-Threonine + Orthophosphate (R01466, EC 4.2.3.1). Catalysed by threonine synthase: SEET0819_06920.
Reduced FMN <=> FMN. Reduced FMN + NAD+ <=> FMN + NADH + H+ (R05705, EC 1.5.1.36, 1.5.1.41). Catalysed by flavin reductase (NADH): hpaC (SEET0819_12150); NAD(P)H-flavin reductase: fre (SEET0819_03735).
1-Dephospho-KDO2-lipid A <=> 1-PEtN-KDO2-lipid A. Phosphatidylethanolamine + 1-Dephospho-KDO2-lipid A <=> Diacylglycerol + 1-PEtN-KDO2-lipid A (R12202, EC 2.7.8.43). Catalysed by lipid A ethanolaminephosphotransferase: SEET0819_05290.
4'-Dephosphorylated 1-PEtN-KDO-lipid A <=> H. pylori KDO-lipid A. 4'-Dephosphorylated 1-PEtN-KDO-lipid A + H2O <=> H. pylori KDO-lipid A + (R)-3-(Tetradecanoyloxy)hexadecanoic acid (R12204, EC 3.1.1.-). Catalysed by lipid A 3-O-deacylase: SEET0819_13290.
L-Serine <=> Pyruvate. L-Serine <=> Pyruvate + Ammonia (R00220, EC 4.3.1.17, 4.3.1.19). Catalysed by L-serine dehydratase: SEET0819_15880, SEET0819_18155, SEET0819_21720, SEET0819_23210; threonine dehydratase: SEET0819_03370, SEET0819_23230.
8-Amino-7-(carboxyamino)nonanoate <=> Dethiobiotin. 8-Amino-7-(carboxyamino)nonanoate + ATP <=> Dethiobiotin + ADP + Orthophosphate (R12934, EC 6.3.3.3). Catalysed by dethiobiotin synthetase: bioD, SEET0819_14110.
Decaprenol phosphate + UDP-N-acetyl-D-glucosamine <=> GlcNAc-pyrophosphoryldecaprenol. UDP-N-acetyl-D-glucosamine + Decaprenol phosphate <=> UMP + GlcNAc-pyrophosphoryldecaprenol (R12075, EC 2.7.8.35). Catalysed by UDP-GlcNAc:undecaprenyl-phosphate/decaprenyl-phosphate GlcNAc-1-phosphate transferase: SEET0819_03445.
S-Adenosyl-L-methionine <=> S-Adenosyl-L-homocysteine. S-Adenosyl-L-methionine + DNA cytosine <=> S-Adenosyl-L-homocysteine + 5-Methylcytosine in DNA (R04858, EC 2.1.1.37). Catalysed by DNA (cytosine-5)-methyltransferase 1: SEET0819_16965.
1D-myo-Inositol 3-phosphate <=> myo-Inositol. 1D-myo-Inositol 3-phosphate + H2O <=> myo-Inositol + Orthophosphate (R01187, EC 3.1.3.25). Catalysed by myo-inositol-1(or 4)-monophosphatase: SEET0819_20185.
gamma-L-Glutamylputrescine <=> gamma-Glutamyl-gamma-aminobutyraldehyde. gamma-L-Glutamylputrescine + H2O + Oxygen <=> gamma-Glutamyl-gamma-aminobutyraldehyde + Ammonia + Hydrogen peroxide (R07415, EC 1.4.3.-). Catalysed by gamma-glutamylputrescine oxidase: SEET0819_22645.
6-Phospho-D-gluconate <=> 2-Dehydro-3-deoxy-6-phospho-D-gluconate. 6-Phospho-D-gluconate <=> 2-Dehydro-3-deoxy-6-phospho-D-gluconate + H2O (R02036, EC 4.2.1.12). Catalysed by phosphogluconate dehydratase: SEET0819_16135.
(S)-Malate <=> Pyruvate + CO2. (S)-Malate + NADP+ <=> Pyruvate + CO2 + NADPH + H+ (R00216, EC 1.1.1.40). Catalysed by malate dehydrogenase (oxaloacetate-decarboxylating)(NADP+): SEET0819_19810.
sn-Glycerol 3-phosphate <=> 1-Acyl-sn-glycerol 3-phosphate. sn-Glycerol 3-phosphate + Acyl-CoA <=> 1-Acyl-sn-glycerol 3-phosphate + CoA (R00851, EC 2.3.1.15). Catalysed by glycerol-3-phosphate O-acyltransferase: SEET0819_04990.
1-Acyl-sn-glycerol 3-phosphate <=> Phosphatidate. Phosphatidate + CoA <=> 1-Acyl-sn-glycerol 3-phosphate + Acyl-CoA (R02241, EC 2.3.1.51). Catalysed by 1-acyl-sn-glycerol-3-phosphate acyltransferase: SEET0819_22875.
(S)-1-Pyrroline-5-carboxylate <=> L-Proline. L-Proline + NAD+ <=> (S)-1-Pyrroline-5-carboxylate + NADH + H+ (R01248, EC 1.5.1.2). Catalysed by pyrroline-5-carboxylate reductase: SEET0819_08890.
1,6-Anhydro-N-acetyl-beta-muramate <=> N-Acetylmuramic acid 6-phosphate. ATP + 1,6-Anhydro-N-acetyl-beta-muramate + H2O <=> ADP + N-Acetylmuramic acid 6-phosphate (R12755, EC 2.7.1.170). Catalysed by anhydro-N-acetylmuramic acid kinase: anmK (SEET0819_13890).
Prephenate <=> L-Arogenate. Oxaloacetate + L-Arogenate <=> L-Aspartate + Prephenate (R01731, EC 2.6.1.57). Catalysed by aromatic-amino-acid transaminase: SEET0819_05055.
Pectin <=> Pectate. Pectin + n H2O <=> n Methanol + Pectate (R02362, EC 3.1.1.11). Catalysed by pectinesterase: SEET0819_10870.
L-Ornithine <=> D-Ornithine (R00672, EC 5.1.1.10, 5.1.1.12). Catalysed by ornithine racemase: SEET0819_18885; amino-acid racemase: SEET0819_21945.
L-Arogenate <=> L-Phenylalanine. L-Arogenate <=> L-Phenylalanine + H2O + CO2 (R00691, EC 4.2.1.51). Catalysed by chorismate mutase / prephenate dehydratase: pheA.
N-Acetyl-D-glucosamine <=> N-Acetyl-D-glucosamine 6-phosphate. ATP + N-Acetyl-D-glucosamine <=> ADP + N-Acetyl-D-glucosamine 6-phosphate (R01201, EC 2.7.1.59). Catalysed by N-acetylglucosamine kinase: SEET0819_12745.
L-Ornithine <=> Putrescine. L-Ornithine <=> Putrescine + CO2 (R00670, EC 4.1.1.17). Catalysed by ornithine decarboxylase: SEET0819_10475, SEET0819_22550.
Hexadecanoic acid <=> Palmitoyl-CoA. ATP + Hexadecanoic acid + CoA <=> AMP + Palmitoyl-CoA + Diphosphate (R01280, EC 6.2.1.3). Catalysed by long-chain-fatty-acid---CoA ligase: SEET0819_15840, SEET0819_17205.
Ubiquinone + NADH + H+ => Ubiquinol + NAD+. Ubiquinone + NADH + H+ + 4 H+ <=> Ubiquinol + NAD+ + 4 H+ (R11945, EC 7.1.1.2). Catalysed by NADH-quinone oxidoreductase subunit A: SEET0819_18735; NADH-quinone oxidoreductase subunit B: SEET0819_18730; NADH-quinone oxidoreductase subunit E: SEET0819_18720; NADH-quinone oxidoreductase subunit F: SEET0819_18715; NADH-quinone oxidoreductase subunit G: SEET0819_18710; NADH-quinone oxidoreductase subunit H: SEET0819_18705; NADH-quinone oxidoreductase subunit I: SEET0819_18700; NADH-quinone oxidoreductase subunit J: SEET0819_18695; NADH-quinone oxidoreductase subunit K: SEET0819_18690; NADH-quinone oxidoreductase subunit L: SEET0819_18685; NADH-quinone oxidoreductase subunit M: SEET0819_18680; NADH-quinone oxidoreductase subunit N: SEET0819_18675; NADH-quinone oxidoreductase subunit C/D: SEET0819_18725.
D-Ribose 5-phosphate <=> 5-Phospho-alpha-D-ribose 1-diphosphate. ATP + D-Ribose 5-phosphate <=> AMP + 5-Phospho-alpha-D-ribose 1-diphosphate (R01049, EC 2.7.6.1). Catalysed by ribose-phosphate pyrophosphokinase: SEET0819_15645.
2-Oxoadipate <=> Glutaryl-CoA. 2-Oxoadipate + CoA + NAD+ <=> Glutaryl-CoA + CO2 + NADH + H+ (R01933, EC 1.2.1.-). Catalysed by dihydrolipoyl dehydrogenase: SEET0819_07655; 2-oxoglutarate dehydrogenase E2 component (dihydrolipoamide succinyltransferase): SEET0819_10595.
